iFF708 (Sophlechim/Modelagem-in-silico-de-plataformas-microbianas-em-escala-gen-mica): Methane metabolism
Organism: Saccharomyces cerevisiae S288C
3 reactions and 3 genes.

- formate_CH2O2 + NAD(+)_C21H27N7O14P2 => NADH_C21H29N7O14P2 + CO2_CO2 in the cytosol. Formate dehydrogenase 2 (EC 1.2.1.2), encoded by FDH2.
- formate_CH2O2 + NAD(+)_C21H27N7O14P2 => NADH_C21H29N7O14P2 + CO2_CO2 in the cytosol. Formate dehydrogenase 2 (EC 1.2.1.2), encoded by YPL276W.
- formate_CH2O2 + NAD(+)_C21H27N7O14P2 => NADH_C21H29N7O14P2 + CO2_CO2 in the cytosol. Formate dehydrogenase 1 (EC 1.2.1.2), encoded by FDH1.

Genes: FDH2, YPL276W, FDH1